Mergem of iABA974 (mergem v1.1.0) (AzizBenA/iABA974_SoF1_GEM), a genome-scale metabolic model of an organism or community that the file does not name: subsystems with one or two reactions
The model file names no subsystems; reactions are grouped by the subsystem or pathway that their identifiers have in BiGG, VMH, KEGG or MetaCyc, so a group may be only a fragment of its pathway.

1 2 Propanediol Catabolism
- (R)-Propane-1,2-diol => H2O + Propanal in the cytosol. R Propane 1 2 diol dehydratase (EC 4.2.1.28), no gene assigned.

Pantothenate and CoA biosynthesis
- 2-Dehydropantoate <=> 3-Methyl-2-oxobutanoate + Formaldehyde in the cytosol. 2-dehydropantoate formaldehyde-lyase (3-methyl-2-oxobutanoate-forming) (EC 2.1.2.11, 4.1.2.12), encoded by AAFOLC_04890.
- H+ + N-Pantothenoylcysteine <=> CO2 + Pantetheine in the cytosol. PNCDC_1 (EC 4.1.1.30), no gene assigned.

Alanine, aspartate and glutamate metabolism
- 2-Oxoglutarate + Beta-Alanine <=> L-Glutamate + Malonate semialdehyde in the cytosol. 3-Aminopropanoate 2-oxoglutarate aminotransferase (EC 2.6.1.19, 2.6.1.55), encoded by AAFOLC_10795.
- Pyruvate + L-Serine => L-Alanine + Hydroxypyruvate in the cytosol. Serine-pyruvate aminotransferase (EC 2.6.1.51), encoded by AAFOLC_20155.

Benzoate degradation
- CoA + 3-Oxoadipyl-CoA => Acetyl-CoA + Succinyl-CoA in the cytosol. 3-oxoadipyl-CoA thiolase (EC 2.3.1.16, 2.3.1.174), encoded by AAFOLC_10660 or AAFOLC_20240.

Urea cycle and metabolism of amino groups
- 4-Aminobutanal + H2O + NADP+ <=> 4-Aminobutanoate + 2 H+ + NADPH in the cytosol. 4-Aminobutyraldehyde:NAD+ oxidoreductase (EC 1.2.1.3), encoded by AAFOLC_02270 or AAFOLC_16740 or AAFOLC_20965.

Cofactor and Prosthetic Group Biosynthesis, Thiamine Metabolism
- 4-Hydroxy-benzyl alcohol + NAD+ <=> 4-Hydroxybenzaldehyde + H+ + NADH in the cytosol. 4 hydroxy benzyl alcohol dehydrogenase, no gene assigned.

PHB byosynthesis
- Acetoacetyl-CoA + H+ + NADPH <=> (R)-3-Hydroxybutyryl-CoA + NADP+ in the cytosol. Acetoacetyl CoA reductase (EC 1.1.1.36), encoded by AAFOLC_08105.

Aminosugars metabolism
- N-Acetyl-D-glucosamine 6-phosphate <=> N-Acetyl-D-glucosamine 1-phosphate in the cytosol. Phosphoacetylglucosamine mutase (EC 5.4.2.3), no gene assigned.

Energy Production and Conversion
- Acetate + ATP + CoA => Acetyl-CoA + AMP + Diphosphate in the cytosol. Acetyl-CoA synthetase (EC 6.2.1.1, 6.2.1.17), encoded by AAFOLC_16545.

Alternate Carbon, Butanediol Metabolism
- R Acetoin + CoA + NAD+ => Acetaldehyde + Acetyl-CoA + H+ + NADH in the cytosol. Acetoin dehydrogenase (EC 2.3.1.190), encoded by AAFOLC_17610 or (AAFOLC_17610 and AAFOLC_17625).

Vitamins & Cofactor Biosynthesis
- Adenosyl cobinamide + H2O <=> Adenosyl-cobyric acid + 1-Aminopropan-2-ol in the cytosol. MNXR85327 (EC 3.5.1.90), no gene assigned.

aminophosphonate metabolism
- 2-Aminoethylphosphonate + Pyruvate => Phosphonoacetaldehyde + L-Alanine in the cytosol. 2 aminoethylphosphonate pyruvate transaminase (EC 2.6.1.37), no gene assigned.
- Phosphonoacetaldehyde + H2O => Acetaldehyde + Phosphate in the cytosol. Phosphonoacetaldehyde hydrolase (EC 3.11.1.1), encoded by AAFOLC_10790.

Coenzymes and prosthetic groups
- 5-amino-1-(5-phospho-D-ribosyl)imidazole + H2O => 4-Amino-5-hydroxymethyl-2-methylpyrimidine + Glycolaldehyde + 0.5 O2 + Phosphate in the cytosol. 4 amino 5 hydroxymethyl 2 methylpyrimidine synthetase, encoded by AAFOLC_13710.

Purine metabolism (De novo)
- 5-amino-1-(5-phospho-D-ribosyl)imidazole + ATP + CO2 + H2O => 5-amino-1-(5-phospho-D-ribosyl)imidazole-4-carboxylate + ADP + 2 H+ + Phosphate in the cytosol. Phosphoribosylaminoimidazole carboxylase  ATP dependent, encoded by AAFOLC_09195.

Glycerolipid metabolism
- D-Glyceraldehyde + H+ + NADPH <=> Glycerol + NADP+ in the cytosol. Alcohol dehydrogenase  glycerol  NADP (EC 1.1.1.2, 1.1.1.21, 1.1.1.372, 1.1.1.72), encoded by AAFOLC_01340.
- D-Glyceraldehyde + H2O + NAD+ => (R)-Glycerate + 2 H+ + NADH in the cytosol. D-Glyceraldehyde dehydrogenase (EC 1.2.1.3), encoded by AAFOLC_02270 or AAFOLC_08760 or AAFOLC_16740 or AAFOLC_20965.

beta-Alanine metabolism
- L-Carnosine + H2O => Beta-Alanine + L-Histidine in the cytosol. Nalpha-(beta-alanyl)-L-histidine hydrolase IR (EC 3.4.13.18, 3.4.13.20, 3.4.13.5), encoded by AAFOLC_18595.
- Beta-Alanine + Pyruvate <=> L-Alanine + Malonate semialdehyde in the cytosol. B alanine pyruvate aminotransferase (EC 2.6.1.18), encoded by AAFOLC_03700 or AAFOLC_10325.

Cofactor and Prosthetic Group Biosynthesis, Pantothenate and CoA Biosynthesis
- ATP + H+ + Pantetheine 4'-phosphate => Dephospho-CoA + Diphosphate in the cytosol. ATP:pantetheine-4'-phosphate adenylyltransferase (EC 2.7.7.3), encoded by AAFOLC_16025.

Pentose and glucuronate interconversions
- L-Arabinose + H+ + NADPH => L Arabinitol + NADP+ in the cytosol. Arabinose reductase (EC 1.1.1.2, 1.1.1.21), encoded by AAFOLC_06955.

Alternate Carbon and Nitrogen source, Nucleotide Metabolism
- 3-Ureidoisobutyrate + H2O + 2 H+ => L-3-Amino-isobutanoate + CO2 + Ammonium in the cytosol. Beta ureidopropionase (EC 3.5.1.6), no gene assigned.

ROS Detoxification
- 2 Hydrogen peroxide => 2 H2O + O2 in the cytosol. Catalase (EC 1.11.1.21, 1.11.1.6), encoded by AAFOLC_21905.
- 2 H+ + 2 Superoxide anion => Hydrogen peroxide + O2 in the cytosol. Superoxide dismutase (EC 1.15.1.1), encoded by AAFOLC_18585.

Cellulose Metabolism
- Cellobiose + Phosphate <=> D-Glucose 1-phosphate + D-Glucose in the cytosol. Cellobiose phosphorylase (EC 2.4.1.20), encoded by AAFOLC_20670.

Carbon metabolism
- Carbon monoxide + 2 Oxidized ferredoxin + H2O <=> CO2 + 2 Reduced ferredoxin + 2 H+ in the cytosol. MNXR26399 (EC 1.2.7.4), encoded by AAFOLC_13265 and AAFOLC_13270 and AAFOLC_19770.

Sulfite metabolism
- Hydrogen cyanide + Thiosulfate => H+ + Sulfite + Thiocyanate in the cytosol. Cyanide sulfurtransferase (EC 2.8.1.1), encoded by AAFOLC_13120.

Aromatic Compounds Degradation, Phenylacetyl CoA Catabolom
- 2 Ferricytochrome c C42H52FeN8O6S2 [cytosol] + Reduced pyrroloquinoline-quinone [periplasm] => 2 Ferrocytochrome c C42H53FeN8O6S2 [cytosol] + Pyrroloquinoline-quinone [periplasm]. Cytochrome c reductase  pqq dependent, no gene assigned.
- Phenylethyl alcohol + Pyrroloquinoline-quinone => Phenylacetaldehyde + Reduced pyrroloquinoline-quinone in the periplasm. PhenylethylalcoholPQQ oxidoreductase, encoded by AAFOLC_12845 or AAFOLC_20115.

Alternate Carbon and Nitrogen source, Ectoine Metabolism
- L-2,4-Diaminobutanoate + 2-Oxoglutarate + H+ <=> L-Aspartate 4-semialdehyde + L-Glutamate in the cytosol. DABA aminotransferase (EC 2.6.1.-, 2.6.1.76), encoded by AAFOLC_00200.

Fatty acid biosynthesis
- 2 H+ + 2 NADPH + 2 O2 + Phosphatidylethanolamine (dihexadecanoyl, n-C16:0) => 4 H2O + 2 NADP+ + Phosphatidylethanolamine (dihexadec-9enoyl, n-C16:1) in the cytosol. PE160 desaturase  pe C160  pe C161d9, no gene assigned.
- 2 H+ + 2 NADPH + 2 O2 + Phosphatidylglycerol (dihexadecanoyl, n-C16:0) => 4 H2O + 2 NADP+ + Phosphatidylglycerol (dihexadec-9-enoyl, n-C16:1) in the cytosol. PG160 desaturase  pg C160  pg C161d9, no gene assigned.

Pyrimidine metabolism
- DGTP + Uridine => DGDP + H+ + UMP in the cytosol. DGTP:uridine 5'-phosphotransferase (EC 2.7.1.48), no gene assigned.

Folate biosynthesis
- Dihydroneopterin => 2 Amino 4 hydroxy 6 hydroxymethyl 7 8 dihydropteridine + Glycolaldehyde in the cytosol. Dihydroneopterin aldolase (EC 4.1.2.25), encoded by AAFOLC_09005.

Pyrimidine catabolism
- 5,6-Dihydrothymine + H2O => 3-Ureidoisobutyrate + H+ in the cytosol. Dihydropyrimidinase (dihydrothymine) (EC 3.5.2.2), no gene assigned.
- 5,6-Dihydrothymine + NADP+ <=> H+ + NADPH + Thymine in the cytosol. Dihydrothymin dehydrogenase (NADP) (EC 1.3.1.2), no gene assigned.

Riboflavin metabolism
- GTP + 3 H2O => 2 5 Diamino 6 hydroxy 4 5 phosphoribosylamino pyrimidine + Formate + 2 H+ + Diphosphate in the cytosol. GTP cyclohydrolase II (EC 3.5.4.25), encoded by AAFOLC_01495 or AAFOLC_17250.
- 2 5 Diamino 6 hydroxy 4 5 phosphoribosylamino pyrimidine + H2O + H+ => 5-Amino-6-(5'-phosphoribosylamino)uracil + Ammonium in the cytosol. Diaminohydroxyphosphoribosylaminopyrimidine deaminase (EC 3.5.4.26), encoded by AAFOLC_15855.

Methane metabolism
- Formate + NAD+ => CO2 + NADH in the cytosol. Formate dehydrogenase (EC 1.2.1.2), encoded by AAFOLC_01365 or AAFOLC_10870 or (AAFOLC_10875 and AAFOLC_10880 and AAFOLC_10885).

Membrane bioenergetics
- FMN + H+ + NADPH => Flavin mononucleotide reduced + NADP+ in the cytosol. FMN reductase  NADPH dependent, no gene assigned.
- 2 H+ [cytosol] + Menaquinol 7 [cytosol] + Nitrate [cytosol] => H2O [cytosol] + 2 H+ [extracellular space] + Menaquinone 7 [cytosol] + Nitrite [cytosol]. Nitrate reductase, encoded by AAFOLC_11235.

Photosynthesis
- 2 Reduced ferredoxin + H+ + NADP+ <=> 2 Oxidized ferredoxin + NADPH in the cytosol. Ferredoxin---NADP+ reductase (EC 1.18.1.2), encoded by AAFOLC_09730.

PEP-dependent transporter
- L-fuculose [extracellular space] + Phosphoenolpyruvate [cytosol] => L-Fuculose 1-phosphate [cytosol] + Pyruvate [cytosol]. FUCpts, no gene assigned.
- Phosphoenolpyruvate [cytosol] + D-Sorbitol [extracellular space] => Pyruvate [cytosol] + D-Sorbitol 6-phosphate [cytosol]. D-sorbitol transport via PEP:Pyr PTS, encoded by AAFOLC_03625.

Glycolysis
- D-Gluconate [periplasm] + Ubiquinone-8 [cytosol] <=> 2-Dehydro-D-gluconate [periplasm] + Ubiquinol-8 [cytosol]. Gluconate 2 dehydrogenase  periplasm, encoded by AAFOLC_18275.

Galactose metabolism
- D-Galactose 6-phosphate <=> D-Tagatose 6-phosphate in the cytosol. Galactose-6-phosphate isomerase, no gene assigned.

One carbon pool by folate
- S Aminomethyldihydrolipoylprotein CH6NS2X + 5,6,7,8-Tetrahydrofolate => Dihydrolipolprotein H2S2X + 5,10-Methylenetetrahydrofolate + Ammonium in the cytosol. Glycine cleavage complex (EC 2.1.2.10), encoded by AAFOLC_02465 or AAFOLC_07690.

Vitamin B12 and protoheme metabolism
- Adenosyl cobinamide + GTP <=> Adenosyl cobinamide phosphate + GDP + H+ in the cytosol. GDOCBIK (EC 2.7.1.156), no gene assigned.
- Menaquinone 8 + Protoporphyrinogen IX => 4 H+ + Menaquinol 8 + Protoporphyrin in the cytosol. P9DH, no gene assigned.

Membrane Metabolism
- 5 L Glutamyl L alanine => 5-Oxoproline + L-Alanine in the cytosol. GGLUCT2, no gene assigned.

Glutamate metabolism;Nitrogen metabolism
- ATP + L-Glutamate + Ammonia => ADP + L-Glutamine + Phosphate in the cytosol. Glutamine synthetase (EC 6.3.1.2), encoded by AAFOLC_16635.

Amino acid metabolism: Alanine, Aspartate and Glutamate metabolism
- 2-Oxoglutarate + 2 Reduced ferredoxin + L-Glutamine + 2 H+ => 2 Oxidized ferredoxin + 2 L-Glutamate in the cytosol. Glutamate synthase (ferredoxin) (EC 1.4.7.1), encoded by AAFOLC_01455.

Calvin cycle/Pentose phosphate pathway
- (R)-S-Lactoylglutathione <=> Reduced glutathione + Methylglyoxal in the cytosol. Glyoxalase I; Ni-dependent (EC 4.4.1.5), encoded by AAFOLC_12305.
- ATP + D-Ribulose 5-phosphate <=> ADP + H+ + D-Ribulose 1,5-bisphosphate in the cytosol. Phosphoribulokinase (EC 2.7.1.19), encoded by AAFOLC_04150.

Phenylacetyl-CoA pathway
- (3S)-3-Hydroxyadipyl-CoA => Hydrogen + 3-Oxoadipyl-CoA in the cytosol. 3-hydroxyadipyl-CoA dehydrogenase, encoded by AAFOLC_10685 and AAFOLC_21105.

Polyprenyl Metabolism
- 2-C-methyl-D-erythritol 2,4-cyclodiphosphate + 2 Reduced ferredoxin => 2 Oxidized ferredoxin + H2O + Hmbpp c in the cytosol. HMEDS, encoded by AAFOLC_03380.
- 2 H+ + Hmbpp c + NADH => H2O + Isopentenyl diphosphate + NAD+ in the cytosol. HMEDR, encoded by AAFOLC_06390.

Cholesterol metabolism
- Acetoacetyl-CoA + Acetyl-CoA + H2O => CoA + H+ + Hydroxymethylglutaryl CoA in the cytosol. Hydroxymethylglutaryl CoA synthase (EC 2.3.3.10), encoded by AAFOLC_20925.

Aromatic Compounds Degradation, Toluene Pathway
- 2-Hydroxymuconate semialdehyde + H2O => Formate + 2 H+ + 2-Oxopent-4-enoate in the cytosol. 2 hydroxymuconic semi aldehyde (EC 3.7.1.9), no gene assigned.

Styrene degradation
- 2-Hydroxyphenylacetate + H+ + NADH + O2 => H2O + Homogentisate + NAD+ in the cytosol. 2--hydroxyphenylacetate hydroxylase (EC 1.14.13.-), no gene assigned.

Inorganic polyphosphates metabolism
- H2O + Diphosphate => 2 Phosphate + H+ in the cytosol. Inorganic diphosphatase (EC 3.6.1.1, 3.1.3.1, 3.1.3.2, 3.6.2.1, 7.1.3.1, 3.6.1.25, 2.5.1.6, 3.6.1.28), encoded by AAFOLC_19585.

Fatty acid elongation
- Acetyl-CoA + 20 H+ + 7 Malonyl CoA + 14 NADPH => 7 CO2 + 8 CoA + 6 H2O + Hexadecanoate (n-C16:0) + 14 NADP+ in the cytosol. B-ketoacyl synthetase (palmitate, n-C16:0) (EC 2.3.1.41, 2.3.1.85), encoded by AAFOLC_19620 or (AAFOLC_04940 and AAFOLC_07995) or (AAFOLC_02415 and AAFOLC_04940 and AAFOLC_07995).

L-alpha-aminoadipic acid (L-AAA) biosynthesis
- 2-Oxoglutarate + L-Lysine <=> L 2 Aminoadipate 6 semialdehyde + L-Glutamate in the cytosol. R00457 (EC 2.6.1.36), no gene assigned.

Terpenoid Biosynthesis
- 2-C-methyl-D-erythritol 2,4-cyclodiphosphate + 2 Reduced ferredoxin + H+ => 2 Oxidized ferredoxin + 1-hydroxy-2-methyl-2-(E)-butenyl 4-diphosphate + H2O in the cytosol. 2C-methyl-D-erythritol 2,4 cyclodiphosphate dehydratase (FRDX) (EC 1.17.7.1), encoded by AAFOLC_03380.

Inositol phosphate metabolism
- D-Glucose 6-phosphate => 1D-myo-Inositol 1-phosphate in the cytosol. Myo Inositol 1 phosphate synthase (EC 5.5.1.4), encoded by AAFOLC_18280.

Inositol Metabolism
- CoA + Malonate semialdehyde + NAD+ => Acetyl-CoA + CO2 + NADH in the cytosol. Methylmalonate-semialdehyde dehydrogenase (malonic semialdehyde) (EC 1.2.1.18, 1.2.1.27), encoded by AAFOLC_10245.

Nicotinate and nicotinamide metabolism
- H+ + Nicotinate + 5-Phospho-alpha-D-ribose 1-diphosphate <=> Nicotinate D-ribonucleotide + Diphosphate in the cytosol. NAPRTase (rev) (EC 2.4.2.11), encoded by AAFOLC_21795.

Channel-type facilitator
- Nitrite [cytosol] <=> Nitrite [extracellular space]. Nitrite transport, extracellular, encoded by AAFOLC_05845.
- Zinc [extracellular space] => Zinc [cytosol]. Cation Diffusion Facilitator (Cdf) Tcdb:2.A.4.2.3, no gene assigned.

Other
- H+ + Ammonia <=> Ammonium in the cytosol. Ammomnium proton dissociation, spontaneous (no gene).

Biomass and maintenance functions
- ATP + H2O => ADP + H+ + Phosphate in the cytosol. Nucleoside-triphosphatase (ATP) (EC 3.6.1.15, 3.6.1.3, 3.6.1.5, 3.6.1.8, 3.6.3.1, 3.6.3.10, 3.6.3.11, 3.6.3.12, 3.6.3.14, 3.6.3.15, 3.6.3.16, 3.6.3.17, 3.6.3.18, 3.6.3.19, 3.6.3.2, 3.6.3.20, 3.6.3.21, 3.6.3.22, 3.6.3.23, 3.6.3.24, 3.6.3.25, 3.6.3.26, 3.6.3.27, 3.6.3.28, 3.6.3.29, 3.6.3.3, 3.6.3.30, 3.6.3.31, 3.6.3.32, 3.6.3.33, 3.6.3.34, 3.6.3.35, 3.6.3.36, 3.6.3.37, 3.6.3.38, 3.6.3.39, 3.6.3.4, 3.6.3.40, 3.6.3.41, 3.6.3.42, 3.6.3.43, 3.6.3.44, 3.6.3.46, 3.6.3.47, 3.6.3.48, 3.6.3.49, 3.6.3.5, 3.6.3.50, 3.6.3.51, 3.6.3.52, 3.6.3.53, 3.6.3.54, 3.6.3.6, 3.6.3.7, 3.6.3.8, 3.6.3.9, 3.6.4.1, 3.6.4.10, 3.6.4.11, 3.6.4.12, 3.6.4.13, 3.6.4.2, 3.6.4.3, 3.6.4.4, 3.6.4.5, 3.6.4.6, 3.6.4.7, 3.6.4.8, 3.6.4.9), encoded by AAFOLC_05755.
- ATP + H2O => ADP + H+ + Phosphate in the cytosol. ATP maintenance requirement (EC 3.6.1.15, 3.6.1.3, 3.6.1.5, 3.6.1.8, 3.6.3.1, 3.6.3.10, 3.6.3.11, 3.6.3.12, 3.6.3.14, 3.6.3.15, 3.6.3.16, 3.6.3.17, 3.6.3.18, 3.6.3.19, 3.6.3.2, 3.6.3.20, 3.6.3.21, 3.6.3.22, 3.6.3.23, 3.6.3.24, 3.6.3.25, 3.6.3.26, 3.6.3.27, 3.6.3.28, 3.6.3.29, 3.6.3.3, 3.6.3.30, 3.6.3.31, 3.6.3.32, 3.6.3.33, 3.6.3.34, 3.6.3.35, 3.6.3.36, 3.6.3.37, 3.6.3.38, 3.6.3.39, 3.6.3.4, 3.6.3.40, 3.6.3.41, 3.6.3.42, 3.6.3.43, 3.6.3.44, 3.6.3.46, 3.6.3.47, 3.6.3.48, 3.6.3.49, 3.6.3.5, 3.6.3.50, 3.6.3.51, 3.6.3.52, 3.6.3.53, 3.6.3.54, 3.6.3.55, 3.6.3.6, 3.6.3.7, 3.6.3.8, 3.6.3.9, 3.6.4.1, 3.6.4.10, 3.6.4.11, 3.6.4.12, 3.6.4.13, 3.6.4.2, 3.6.4.3, 3.6.4.4, 3.6.4.5, 3.6.4.6, 3.6.4.7, 3.6.4.8, 3.6.4.9, 2.3.1.193, 2.7.1.1, 2.7.1.2, 2.7.11.24, 3.1.3.1, 3.1.3.2, 3.1.3.29, 3.4.21.53, 3.6.1.-, 3.6.2.1, 5.6.1.1, 5.6.1.7, 5.6.1.8, 7.1.2.1, 7.1.2.2, 7.6.2.1, 7.6.2.2), no gene assigned.

Aromatic Acid Breakdown
- 5-Carboxy-2-oxohept-3-enedioate + H+ => 2-Hydroxyhepta-2-4-dienedioate + CO2 in the cytosol. OPET decarboxylase, encoded by AAFOLC_08715 or AAFOLC_16100.

Glycolysis / Gluconeogenesis;Pyruvate metabolism
- 2-(alpha-Hydroxyethyl)thiamine diphosphate <=> Acetaldehyde + Thiamine diphosphate in the cytosol. PDC (EC 4.1.1.1), no gene assigned.

Gluconeogenesis
- H+ + Lipoamide + Pyruvate => S-Acetyldihydrolipoamide + CO2 in the cytosol. Pyruvate dehydrogenase (lipoamide) (EC 1.2.4.1), encoded by AAFOLC_02020.

Translation
- Alpha-D-Ribose 5-phosphate + Uracil => H2O + Pseudouridine 5 phosphate in the cytosol. Pseudouridylate synthase (EC 3.2.-.-, 4.2.1.70), encoded by AAFOLC_00720.

Vitamin B6 metabolism
- O2 + Pyridoxine => Hydrogen peroxide + Pyridoxal in the cytosol. Pyridoxine oxidase (EC 1.1.3.12, 1.4.3.5), encoded by AAFOLC_09535.

Pyridoxine Metabolism
- 2 Hydrogen peroxide + Pyridoxamine => 2 H2O + Ammonium + 0.5 O2 + Pyridoxal in the cytosol. Pyridoxal oxidase (EC 1.4.3.5), encoded by AAFOLC_09535.

Raffinose Metabolism
- H2O + Raffinose => D-Fructose + Melibiose in the cytosol. Raffinose hydrolyzing enzyme (EC 3.2.1.26), no gene assigned.

Oxidoreduction of electron transfer metabolites
- H+ + NADPH + Succinyl-CoA <=> CoA + NADP+ + Succinic semialdehyde in the cytosol. Succinyl-coA reductase (NADPH) (EC 1.2.1.76), encoded by AAFOLC_19340.

Thiamine metabolism
- L-Cysteine + 1-deoxy-D-xylulose + Oxidized ferredoxin + L-Tyrosine => 4-Hydroxy-benzyl alcohol + 4-Methyl-5-(2-hydroxyethyl)-thiazole + CO2 + Reduced ferredoxin + H2O + H+ + Ammonium + Pyruvate in the cytosol. Thiazole synthesis from xylulose, encoded by AAFOLC_22115.
- H2O + Thiamin monophosphate => Thiamin + Phosphate in the cytosol. Thiamin phosphatase (EC 3.1.3.2), no gene assigned.

Aminosugar metabolism
- H2O + UDP-N-acetyl-D-glucosamine <=> N-Acetyl-D-mannosamine + H+ + UDP in the cytosol. UDP-N-acetyl-D-glucosamine 2-epimerase (Hydrolysis) (EC 3.2.1.183, 5.1.3.14, 5.1.3.7), no gene assigned.

Cell Wall/Membrane/Envelope Metabolism
- N-Acetyl-D-glucosamine 1-phosphate + UTP + H+ => Diphosphate + UDP-N-acetyl-D-glucosamine in the cytosol. UDP-N-acetylglucosamine diphosphorylase (EC 2.7.7.23), encoded by AAFOLC_15715.
- Phosphoenolpyruvate + UDP-N-acetyl-D-glucosamine => Phosphate + UDP-N-acetyl-3-O-(1-carboxyvinyl)-D-glucosamine in the cytosol. UDP-N-acetylglucosamine 1-carboxyvinyltransferase (EC 2.5.1.7), encoded by AAFOLC_07585.

UREA CYCLE
- H2O + 2 H+ + Urea => CO2 + 2 Ammonium in the cytosol. Urease (EC 3.5.1.5), encoded by AAFOLC_17670 or AAFOLC_17695 or (AAFOLC_17695 and AAFOLC_17710) or (AAFOLC_17670 and AAFOLC_17695 and AAFOLC_17705) or (AAFOLC_17670 and AAFOLC_17695 and AAFOLC_17710) or (AAFOLC_17695 and AAFOLC_17705 and AAFOLC_17710).
- H2O + Urea => CO2 + 2 Ammonia in the cytosol. Urease (EC 3.5.1.5), encoded by AAFOLC_17670 and AAFOLC_17695 and AAFOLC_17705 and AAFOLC_17710.

Arabinogalactan biosynthesis
- D Arabinose + H+ + NADPH => Arabl D c + NADP+ in the cytosol. ALDR, no gene assigned.
- Arabl D c + NAD+ => D-Xylulose + H+ + NADH in the cytosol. AL4D, no gene assigned.

Amino sugar and nucleotide sugar metabolism
- N-Acetyl-D-glucosamine + H2O => D-Glucosamine + Acetate in the cytosol. N-acetyl-D-glucosamine amidohydrolase (EC 3.5.1.33), no gene assigned.

Biosynthesis of unsaturated fatty acids
- Linoleic coenzyme A + NADPH + H+ + O2 => Gamma-linolenoyl-CoA + NADP+ + 2 H2O in the cytosol. Δ9-Desaturation of Linoleoyl-CoA (EC 1.14.19.3), no gene assigned.

Fatty acid oxidation
- Gamma-linolenoyl-CoA + H2O => CoA + Gamma-linolenic acid + H+ in the cytosol. Gamma-Linolenoyl-CoA hydrolase (18:3(6Z,9Z,12Z)) (EC 3.1.2.2), no gene assigned.